Organism: Saccharomyces cerevisiae
Category: Metabolite Pathway / Metabolic

Description
The biosynthesis of cardiolipin (CL) begins in the endoplasmic reticulum. Glycerone phosphate interacts with an NADPH resulting in the release of NADP and glycerol 3-phosphate. Glycerol 3-phosphate reacts with glycerol-3-phosphate O-acyltransferase resulting in the release of 1-acyl-sn-glycerol 3-phosphate (lysophosphatidic acid or LysoPA). The resulting compound reacts with an acyl-CoA via lysophosphatidate acyltransferase, resulting in the release of a phosphatidic acid (PA or 1,2-diacyl-sn-glycerol 3-phosphate). Phosphatidic acid is transported to the mitochondrial outer membrane. Once in, it gets transported into the mitochondrial inner membrane. The phosphatidic acid reacts with cytidine triphosphate through a phosphatidate cytidyltransferase resulting in the release of a CDP-diacylglycerol (CDP-DG). The resulting compound reacts with a glycerol 3-phosphate through a CDP-diacylglycerol-glycerol-3-phosphate 3-phosphatidyltransferase resulting in the release of cytidine monophosphate and phosphatidylglycerophosphate (PGP). PGP reacts with phosphatidylglycerophosphatase GEP4 resulting in the release of phosphatidylglycerol (PG). PG reacts with a CDP-DG through a cardiolipin synthase resulting in the release of CL and cytidine monophosphate. Cardiolipin remodelling begins with the removal of an acyl chain to form 1-monolysocardiolipin (1-MLCL) via the lipase Cld1p. This is followed by the enzyme Taz1p transferring an acyl chain from a phospholipid (e.g. phosphatidylcholine) to reform cardiolipin.

Reactions
1. Hydrogen Ion + Glycerone phosphate + NADPH => NADP + Glycerol 3-phosphate
2. (2E)-Hexadecenoyl-CoA + Glycerol 3-phosphate => Coenzyme A + 1-palmitoylglycerol 3-phosphate; catalysed by Glycerol-3-phosphate O-acyltransferase (GPT2, SCT1)
3. Palmityl-CoA + 1-palmitoylglycerol 3-phosphate => Coenzyme A + PA(14:1(9Z)/14:1(11Z)); catalysed by oleoyl-CoA: lysophosphatidate acyltransferase (LOA1, ALE1, TGL4, SLC1, TGL5)
4. Transport: PA(14:1(9Z)/14:1(11Z)) [Endoplasmic Reticulum] => PA(14:1(9Z)/14:1(11Z)) [Mitochondrial Outer Membrane]; transporter: ERMES COMPLEX (MMM1, MDM12, MDM10, MDM34)
5. Transport: PA(14:1(9Z)/14:1(11Z)) [Mitochondrial Outer Membrane] => PA(14:1(9Z)/14:1(11Z)) [Inner Membrane]; transporter: Ups1/Mdm35p heterodimer (UPS1, MDM35)
6. Cytidine triphosphate + Hydrogen Ion + PA(14:1(9Z)/14:1(11Z)) => CDP-DG(14:1(9Z)/14:1(11Z)) + Pyrophosphate; catalysed by Phosphatidate cytidylyltransferase (CDS1, TAM41); EC 2.7.7.41
7. CDP-DG(14:1(9Z)/14:1(11Z)) + Glycerol 3-phosphate => Cytidine monophosphate + PGP(16:0/16:0) + Hydrogen Ion; catalysed by CDP-diacylglycerol--glycerol-3-phosphate 3-phosphatidyltransferase (PGS1); EC 2.7.8.5
8. Water + PGP(16:0/16:0) => PG(16:0/16:0) + Phosphate; catalysed by Phosphatidylglycerophosphatase GEP4, mitochondrial (GEP4); EC 3.1.3.27
9. PG(16:0/16:0) + CDP-DG(15:1(9Z)/27:1(9Z)) => Cytidine monophosphate + CL(14:1(9Z)/14:1(11Z)/15:1(9Z)/27:1(9Z)) + Hydrogen Ion; catalysed by Cardiolipin synthase (CMP-forming) (CRD1); EC 2.7.8.41
10. CL(14:1(9Z)/14:1(11Z)/15:1(9Z)/27:1(9Z)) => CL(14:1(9Z)/14:1(11Z)/15:1(9Z)/27:1(9Z)) (the change is not specified)
11. CL(14:1(9Z)/14:1(11Z)/15:1(9Z)/27:1(9Z)) => 1-MLCL(0:0/16:0/16:0/16:0); catalysed by lipase Cldp1 (CENPK1137D_3078)
12. 1-MLCL(0:0/16:0/16:0/16:0) => 2-MLCL(16:0/16:0/16:0/0:0)
13. 2-MLCL(16:0/16:0/16:0/0:0) => 2-MLCL(16:0/16:0/16:0/0:0) (the change is not specified)
14. 2-MLCL(16:0/16:0/16:0/0:0) => CL(14:1(9Z)/14:1(11Z)/15:1(9Z)/27:1(9Z)); catalysed by transacylase Taz1p (CENPK1137D_1833)

Proteins
Glycerol-3-phosphate O-acyltransferase 2 (GPT2, P36148); Glycerol-3-phosphate O-acyltransferase 1 (SCT1, P32784); acyl-CoA:lyso-phospholipid acyltransferase (ALE1, Q08548); Probable 1-acyl-sn-glycerol-3-phosphate acyltransferase (SLC1, P33333); Lipase 4 (TGL4, P36165); Lysophosphatidic acid:oleoyl-CoA acyltransferase 1 (LOA1, Q06508); Lipase 5 (TGL5, Q12043); CDP-diacylglycerol--glycerol-3-phosphate 3-phosphatidyltransferase (PGS1, P25578); Phosphatidate cytidylyltransferase, mitochondrial (TAM41, P53230); Phosphatidylglycerophosphatase GEP4, mitochondrial (GEP4, P38812); Protein UPS1, mitochondrial (UPS1, Q05776); Mitochondrial distribution and morphology protein 34 (MDM34, P53083); Phosphatidate cytidylyltransferase (CDS1, P38221); Mitochondrial distribution and morphology protein 35 (MDM35, O60200); Maintenance of mitochondrial morphology protein 1 (MMM1, P41800); Mitochondrial distribution and morphology protein 10 (MDM10, P18409); Mitochondrial distribution and morphology protein 12 (MDM12, Q92328); Cardiolipin synthase (CMP-forming) (CRD1, Q07560); lipase Cldp1 (CENPK1137D_3078, N1P9W4); transacylase Taz1p (CENPK1137D_1833, N1NWI7)

Metabolites
(2E)-Hexadecenoyl-CoA; 1-MLCL(0:0/16:0/16:0/16:0); 1-palmitoylglycerol 3-phosphate; 2-MLCL(16:0/16:0/16:0/0:0); CDP-DG(14:1(9Z)/14:1(11Z)); CDP-DG(15:1(9Z)/27:1(9Z)); CL(14:1(9Z)/14:1(11Z)/15:1(9Z)/27:1(9Z)); Coenzyme A; Cytidine monophosphate; Cytidine triphosphate; Glycerol 3-phosphate; Glycerone phosphate; Hydrogen Ion; NADP; NADPH; PA(14:1(9Z)/14:1(11Z)); PG(16:0/16:0); PGP(16:0/16:0); Palmityl-CoA; Phosphate; Pyrophosphate; Water

References
PMID 8196651, PMID 7961476, PMID 15210723, PMID 7476212, PMID 8789261, PMID 9169874, PMID 11544256, PMID 8196765, PMID 24374639, PMID 7608137, PMID 1332308, PMID 8972579, PMID 8203164

Pathway: Cardiolipin Biosynthesis CL(14:1(9Z)/14:1(11Z)/15:1(9Z)/27:1(9Z)) (SMP0009548, PW010406)